pyruvate fermentation to acetone in Isoalcanivorax pacificus
Subsystem of Alcanivorax-pacificus (paromita98/RECONSTRUCTION-OF-GENOME-SCALE-METABOLIC-MODEL), a genome-scale metabolic model of Isoalcanivorax pacificus. It holds 6 reactions and 6 genes.

1. Butanoyl-CoA:acetoacetate CoA-transferase (rxn00994_c0), EC 2.8.3.9
   Butyryl-CoA + Acetoacetate <=> Acetoacetyl-CoA + Butyrate  (cytosol)
   Genes: NZ_CP004387_1_125075_124422

2. Acetyl-CoA:acetyl-CoA C-acetyltransferase (rxn00178_c0), EC 2.3.1.16, 2.3.1.9
   2 Acetyl-CoA <=> CoA + Acetoacetyl-CoA  (cytosol)
   Genes: NZ_CP004387_1_1227813_1226635 or NZ_CP004387_1_124381_123227 or NZ_CP004387_1_2464386_2463169 or NZ_CP004387_1_2850928_2852100 or NZ_CP004387_1_2972515_2971325

3. butanoyl-CoA:acetyl-CoA C-butanoyltransferase (rxn00874_c0), EC 2.3.1.16
   Acetyl-CoA + Butyryl-CoA <=> CoA + 3-Oxohexanoyl-CoA  (cytosol)

4. pyruvate ferredoxin oxidoreductase (rxn05938_c0), EC 1.2.7.1, 1.2.7.2
   H+ + CO2 + Acetyl-CoA + 2 Reducedferredoxin <=> Pyruvate + CoA + 2 Oxidizedferredoxin  (cytosol)

5. PDH2 (rxn10951_c0), EC 1.2.7.1, 1.2.7.2
   2 H+ + Pyruvate + CoA + FMN => CO2 + Acetyl-CoA + FMNH2  (cytosol)

6. 2-oxobutanoate:ferredoxin 2-oxidoreductase (CoA-propionylating) (rxn05940_c0), EC 1.2.7.1, 1.2.7.2
   CoA + 2-Oxobutyrate + 2 Oxidizedferredoxin => H+ + CO2 + Propionyl-CoA + 2 Reducedferredoxin  (cytosol)

Genes: NZ_CP004387_1_1227813_1226635, NZ_CP004387_1_124381_123227, NZ_CP004387_1_2464386_2463169, NZ_CP004387_1_2850928_2852100, NZ_CP004387_1_2972515_2971325, NZ_CP004387_1_125075_124422